Glycerolipid metabolism in Bdellovibrio bacteriovorus (strain ATCC 15356 / DSM 50701 / NCIB 9529 / HD100)
Subsystem of Path2Models BMID000000140235, a genome-scale metabolic model of Bdellovibrio bacteriovorus (strain ATCC 15356 / DSM 50701 / NCIB 9529 / HD100). It holds 7 reactions and 6 genes.
The model assigns no subsystems; reactions are grouped by the KEGG pathway of their KEGG reaction, so a group may be only a fragment of its pathway. Arrows are two-way because the pipeline did not curate directions.

1. triacylglycerol acylhydrolase (MNXR32817_i), EC 3.1.1.3, 3.1.1.34, 3.1.1.79
   H2O + a triacylglycerol ⇌ H(+) + 1,2-diacyl-sn-glycerol + fatty acid anion  (intracellular)
   Genes: BD_RS03385 [Bd0737]
   KEGG R01369, R02250

2. 1,2-diacyl-sn-glycerol acylhydrolase (MNXR26420_i), EC 3.1.1.-, 3.1.1.3, 3.1.1.79
   H2O + 1,2-diacyl-sn-glycerol ⇌ H(+) + a monoacylglycerol + fatty acid anion  (intracellular)
   Genes: BD_RS03385 [Bd0737]
   KEGG R02687, R05209

3. acyl-CoA:1,2-diacyl-sn-glycerol O-acyltransferase (MNXR5828_i), EC 2.3.1.20
   CoA + a triacylglycerol ⇌ acyl-CoA + 1,2-diacyl-sn-glycerol  (intracellular)
   Genes: BD_RS03385 [Bd0737]
   KEGG R02251

4. acyl-CoA:1-acyl-sn-glycerol-3-phosphate 2-O-acyltransferase (MNXR7806_i), EC 2.3.1.51
   a 1,2-diacylglycerol-3-phosphate + CoA ⇌ 1-acyl-sn-glycerol 3-phosphate + acyl-CoA  (intracellular)
   Genes: BD_RS01630 [Bd0348] or BD_RS08410 [Bd1844] or BD_RS13245 [Bd2895]
   KEGG R02241

5. ATP:glycerol 3-phosphotransferase (MNXR2771_i), EC 2.7.1.30
   H(+) + sn-glycerol 3-phosphate(2-) + ADP ⇌ ATP + alditol  (intracellular)
   Genes: glpK [Bd2718]
   KEGG R00847

6. sn-glycerol-3-phosphate phosphohydrolase (MNXR2452_i), EC 3.1.3.21
   H2O + sn-glycerol 3-phosphate(2-) ⇌ alditol + phosphate  (intracellular)
   Genes: glpK [Bd2718]
   KEGG R00841

7. D-Glyceraldehyde:NAD+ oxidoreductase (MNXR2740_i), EC 1.2.1.3
   H2O + D-glyceraldehyde + NAD(+) ⇌ 2 H(+) + NADH(2-) + D-glycerate  (intracellular)
   Genes: BD_RS10365 [Bd2266]
   KEGG R01752